One subsystem of ecoli_k12_genome (kshitijtandon/fisabio-gapseq-workshop), a genome-scale metabolic model of an organism or community that the file does not name: 8 reactions and 10 genes.

- ATP + Acetate ⇌ ADP + Acetylphosphate in the cytosol. ATP:acetate phosphotransferase (EC 2.7.2.15, 2.7.2.1), encoded by NP_416799.1 or NP_416956.1 or NP_417585.2. KEGG R00315; MetaNetX MNXR95269.
- H2O + H+ + Guanine → NH3 + XAN in the cytosol. Guanine aminohydrolase (EC 3.5.4.3), encoded by NP_417359.1. KEGG R01676; MetaNetX MNXR100464.
- H2O + NAD + HYXN ⇌ H+ + NADH + XAN in the cytosol. hypoxanthine:NAD+ oxidoreductase (EC 1.17.1.4, 1.1.1.204), encoded by (NP_414818.1 or NP_417342.1 or NP_417357.1) and NP_417344.1. KEGG R01768; MetaNetX MNXR100747.
- 2 H+ + 5-Formiminotetrahydrofolate → NH3 + 5-10-Methenyltetrahydrofolate in the cytosol. 5-Formiminotetrahydrofolate ammonia-lyase (cyclizing) (EC 4.3.1.4), no gene assigned. KEGG R02302; MetaNetX MNXR99667.
- H2O + 5-10-Methenyltetrahydrofolate ⇌ H+ + 10-Formyltetrahydrofolate in the cytosol. 5,10-Methenyltetrahydrofolate 5-hydrolase(decyclizing) (EC 3.5.4.9), encoded by NP_415062.1. KEGG R01655; MetaNetX MNXR101748.
- H2O + 10-Formyltetrahydrofolate → H+ + Formate + Tetrahydrofolate in the cytosol. 10-Formyltetrahydrofolate amidohydrolase (EC 3.5.1.10), encoded by NP_415748.1. KEGG R00944; MetaNetX MNXR99669.
- Glycine + 5-Formiminotetrahydrofolate ⇌ Tetrahydrofolate + Formiminoglycine in the cytosol. 5-Formiminotetrahydrofolate:glycine N-formiminotransferase (EC 2.1.2.4), no gene assigned. KEGG R02729; MetaNetX MNXR107697.
- H2O + Aminoimidazole ⇌ H+ + NH3 + Imidazolone in the cytosol. 4-aminoimidazole aminohydrolase (EC 3.5.4.8), no gene assigned. MetaNetX MNXR116182.

Subsystem: purine nucleobases degradation I (anaerobic)